A KEGG organism pathway
Organism: Cutibacterium equinum (Prokaryotes > Bacteria > Actinomycetota > Cutibacterium) (part 1 of 2)
Genes are placed on KEGG's reference pathway by orthology. The organism may not use every step.

## Reaction sequence 1
1. 5-Phospho-alpha-D-ribose 1-diphosphate <=> 1-(5-Phospho-D-ribosyl)-ATP. 1-(5-Phospho-D-ribosyl)-ATP + Diphosphate <=> ATP + 5-Phospho-alpha-D-ribose 1-diphosphate (R01071, EC 2.4.2.17). Catalysed by ATP phosphoribosyltransferase: hisG (O6R08_06420).
2. 1-(5-Phospho-D-ribosyl)-ATP <=> Phosphoribosyl-AMP. 1-(5-Phospho-D-ribosyl)-ATP + H2O <=> Phosphoribosyl-AMP + Diphosphate (R04035, EC 3.6.1.31). Catalysed by phosphoribosyl-ATP pyrophosphohydrolase: O6R08_06425.
3. Phosphoribosyl-AMP <=> 5-(5-Phospho-D-ribosylaminoformimino)-1-(5-phosphoribosyl)-imidazole-4-carboxamide. Phosphoribosyl-AMP + H2O <=> 5-(5-Phospho-D-ribosylaminoformimino)-1-(5-phosphoribosyl)-imidazole-4-carboxamide (R04037, EC 3.5.4.19). Catalysed by phosphoribosyl-AMP cyclohydrolase: hisI (O6R08_05095).
4. 5-(5-Phospho-D-ribosylaminoformimino)-1-(5-phosphoribosyl)-imidazole-4-carboxamide <=> N-(5'-Phospho-D-1'-ribulosylformimino)-5-amino-1-(5''-phospho-D-ribosyl)-4-imidazolecarboxamide (R04640, EC 5.3.1.16). Catalysed by phosphoribosyl isomerase A: priA (O6R08_05155).
5. N-(5'-Phospho-D-1'-ribulosylformimino)-5-amino-1-(5''-phospho-D-ribosyl)-4-imidazolecarboxamide <=> D-erythro-1-(Imidazol-4-yl)glycerol 3-phosphate. N-(5'-Phospho-D-1'-ribulosylformimino)-5-amino-1-(5''-phospho-D-ribosyl)-4-imidazolecarboxamide + L-Glutamine <=> D-erythro-1-(Imidazol-4-yl)glycerol 3-phosphate + 1-(5'-Phosphoribosyl)-5-amino-4-imidazolecarboxamide + L-Glutamate (R04558, EC 4.3.2.10). Catalysed by imidazole glycerol-phosphate synthase subunit HisF: hisF (O6R08_06200); imidazole glycerol-phosphate synthase subunit HisH: hisH (O6R08_05150).
6. D-erythro-1-(Imidazol-4-yl)glycerol 3-phosphate <=> 3-(Imidazol-4-yl)-2-oxopropyl phosphate. D-erythro-1-(Imidazol-4-yl)glycerol 3-phosphate <=> 3-(Imidazol-4-yl)-2-oxopropyl phosphate + H2O (R03457, EC 4.2.1.19). Catalysed by imidazoleglycerol-phosphate dehydratase: hisB (O6R08_05145).
7. 3-(Imidazol-4-yl)-2-oxopropyl phosphate <=> L-Histidinol phosphate. L-Histidinol phosphate + 2-Oxoglutarate <=> 3-(Imidazol-4-yl)-2-oxopropyl phosphate + L-Glutamate (R03243, EC 2.6.1.9). Catalysed by histidinol-phosphate aminotransferase: hisC (O6R08_00010), O6R08_05140.
8. L-Histidinol phosphate <=> L-Histidinol. L-Histidinol phosphate + H2O <=> L-Histidinol + Orthophosphate (R03013, EC 3.1.3.15). Catalysed by histidinol-phosphatase: O6R08_05775.
9. L-Histidinol <=> L-Histidinal. L-Histidinol + NAD+ <=> L-Histidinal + NADH + H+ (R03012, EC 1.1.1.23). Catalysed by histidinol dehydrogenase: hisD (O6R08_05135).
10. L-Histidinal <=> L-Histidine. L-Histidinal + H2O + NAD+ <=> L-Histidine + NADH + H+ (R01163, EC 1.1.1.23). Catalysed by histidinol dehydrogenase: hisD.

## Reaction sequence 2
1. D-Glyceraldehyde 3-phosphate + Pyruvate <=> 1-Deoxy-D-xylulose 5-phosphate. Pyruvate + D-Glyceraldehyde 3-phosphate <=> 1-Deoxy-D-xylulose 5-phosphate + CO2 (R05636, EC 2.2.1.7). Catalysed by 1-deoxy-D-xylulose-5-phosphate synthase: dxs (O6R08_04775).
2. 1-Deoxy-D-xylulose 5-phosphate <=> 2-C-Methyl-D-erythritol 4-phosphate. 2-C-Methyl-D-erythritol 4-phosphate + NADP+ <=> 1-Deoxy-D-xylulose 5-phosphate + NADPH + H+ (R05688, EC 1.1.1.267). Catalysed by 1-deoxy-D-xylulose-5-phosphate reductoisomerase: dxr (O6R08_06870).
3. 2-C-Methyl-D-erythritol 4-phosphate <=> 4-(Cytidine 5'-diphospho)-2-C-methyl-D-erythritol. 2-C-Methyl-D-erythritol 4-phosphate + CTP <=> 4-(Cytidine 5'-diphospho)-2-C-methyl-D-erythritol + Diphosphate (R05633, EC 2.7.7.60). Catalysed by 2-C-methyl-D-erythritol 4-phosphate cytidylyltransferase: ispD (O6R08_01590).
4. 4-(Cytidine 5'-diphospho)-2-C-methyl-D-erythritol <=> 2-Phospho-4-(cytidine 5'-diphospho)-2-C-methyl-D-erythritol. 4-(Cytidine 5'-diphospho)-2-C-methyl-D-erythritol + ATP <=> 2-Phospho-4-(cytidine 5'-diphospho)-2-C-methyl-D-erythritol + ADP (R05634, EC 2.7.1.148). Catalysed by 4-diphosphocytidyl-2-C-methyl-D-erythritol kinase: O6R08_02310.
5. 2-Phospho-4-(cytidine 5'-diphospho)-2-C-methyl-D-erythritol <=> 2-C-Methyl-D-erythritol 2,4-cyclodiphosphate. 2-Phospho-4-(cytidine 5'-diphospho)-2-C-methyl-D-erythritol <=> 2-C-Methyl-D-erythritol 2,4-cyclodiphosphate + CMP (R05637, EC 4.6.1.12). Catalysed by 2-C-methyl-D-erythritol 2,4-cyclodiphosphate synthase: ispF (O6R08_01595).
6. 2-C-Methyl-D-erythritol 2,4-cyclodiphosphate <=> 1-Hydroxy-2-methyl-2-butenyl 4-diphosphate. 2-C-Methyl-D-erythritol 2,4-cyclodiphosphate + 2 Reduced ferredoxin <=> 1-Hydroxy-2-methyl-2-butenyl 4-diphosphate + H2O + 2 Oxidized ferredoxin (R08689, EC 1.17.7.1). Catalysed by (E)-4-hydroxy-3-methylbut-2-enyl-diphosphate synthase: ispG (O6R08_06850). Alternatively: 1-Hydroxy-2-methyl-2-butenyl 4-diphosphate + H2O + Oxidized flavodoxin <=> 2-C-Methyl-D-erythritol 2,4-cyclodiphosphate + Reduced flavodoxin (R10859, EC 1.17.7.3). Catalysed by (E)-4-hydroxy-3-methylbut-2-enyl-diphosphate synthase: ispG.
7. 1-Hydroxy-2-methyl-2-butenyl 4-diphosphate <=> Isopentenyl diphosphate. 1-Hydroxy-2-methyl-2-butenyl 4-diphosphate + 2 Reduced ferredoxin + 2 H+ <=> Isopentenyl diphosphate + 2 Oxidized ferredoxin + H2O (R05884, EC 1.17.7.4). Catalysed by 4-hydroxy-3-methylbut-2-en-1-yl diphosphate reductase: O6R08_02550.
8. Isopentenyl diphosphate <=> Dimethylallyl diphosphate (R01123, EC 5.3.3.2). Catalysed by isopentenyl-diphosphate Delta-isomerase: idi (O6R08_09755).

## Reaction sequence 3
1. L-Aspartate <=> 4-Phospho-L-aspartate. ATP + L-Aspartate <=> ADP + 4-Phospho-L-aspartate (R00480, EC 2.7.2.4). Catalysed by aspartate kinase: O6R08_10085.
2. 4-Phospho-L-aspartate <=> L-Aspartate 4-semialdehyde. L-Aspartate 4-semialdehyde + Orthophosphate + NADP+ <=> 4-Phospho-L-aspartate + NADPH + H+ (R02291, EC 1.2.1.11). Catalysed by aspartate-semialdehyde dehydrogenase: O6R08_01415.
3. L-Aspartate 4-semialdehyde <=> L-Homoserine. L-Homoserine + NAD+ <=> L-Aspartate 4-semialdehyde + NADH + H+ (R01773, EC 1.1.1.3). Catalysed by homoserine dehydrogenase: O6R08_05690. Alternatively: L-Homoserine + NADP+ <=> L-Aspartate 4-semialdehyde + NADPH + H+ (R01775, EC 1.1.1.3). Catalysed by homoserine dehydrogenase: O6R08_05690.
4. L-Homoserine <=> O-Phospho-L-homoserine. ATP + L-Homoserine <=> ADP + O-Phospho-L-homoserine (R01771, EC 2.7.1.39). Catalysed by homoserine kinase: thrB (O6R08_05680).
5. O-Phospho-L-homoserine <=> L-Threonine. O-Phospho-L-homoserine + H2O <=> L-Threonine + Orthophosphate (R01466, EC 4.2.3.1). Catalysed by threonine synthase: thrC (O6R08_05685).

## Reaction sequence 4
1. D-Glucose 1-phosphate <=> dTDP-glucose. dTTP + D-Glucose 1-phosphate <=> Diphosphate + dTDP-glucose (R02328, EC 2.7.7.24). Catalysed by glucose-1-phosphate thymidylyltransferase: rfbA (O6R08_00715), O6R08_10950.
2. dTDP-glucose <=> dTDP-4-oxo-6-deoxy-D-glucose. dTDP-glucose <=> dTDP-4-oxo-6-deoxy-D-glucose + H2O (R06513, EC 4.2.1.46). Catalysed by dTDP-glucose 4,6-dehydratase: rfbB (O6R08_00705).
3. dTDP-4-oxo-6-deoxy-D-glucose <=> dTDP-4-dehydro-beta-L-rhamnose (R06514, EC 5.1.3.13). Catalysed by dTDP-4-dehydrorhamnose 3,5-epimerase/reductase: O6R08_00700.
4. dTDP-4-dehydro-beta-L-rhamnose <=> dTDP-L-rhamnose. dTDP-L-rhamnose + NADP+ <=> dTDP-4-dehydro-beta-L-rhamnose + NADPH + H+ (R02777, EC 1.1.1.133). Catalysed by dTDP-4-dehydrorhamnose 3,5-epimerase/reductase: O6R08_00700.

## Reaction sequence 5
1. Dimethylallyl diphosphate + Isopentenyl diphosphate <=> Geranyl diphosphate. Dimethylallyl diphosphate + Isopentenyl diphosphate <=> Diphosphate + Geranyl diphosphate (R01658, EC 2.5.1.1). Catalysed by geranylgeranyl diphosphate synthase, type I: O6R08_03370.
2. Geranyl diphosphate + Isopentenyl diphosphate <=> trans,trans-Farnesyl diphosphate. Geranyl diphosphate + Isopentenyl diphosphate <=> Diphosphate + trans,trans-Farnesyl diphosphate (R02003, EC 2.5.1.10). Catalysed by geranylgeranyl diphosphate synthase, type I: O6R08_03370.
3. trans,trans-Farnesyl diphosphate + Isopentenyl diphosphate <=> Geranylgeranyl diphosphate. trans,trans-Farnesyl diphosphate + Isopentenyl diphosphate <=> Diphosphate + Geranylgeranyl diphosphate (R02061, EC 2.5.1.29). Catalysed by geranylgeranyl diphosphate synthase, type I: O6R08_03370.

## Reaction sequence 6
1. L-Serine <=> O-Acetyl-L-serine. L-Serine + Acetyl-CoA <=> O-Acetyl-L-serine + CoA (R00586, EC 2.3.1.30). Catalysed by serine O-acetyltransferase: cysE (O6R08_08025).
2. O-Acetyl-L-serine + Hydrogen sulfide <=> L-Cysteine. O-Acetyl-L-serine + Hydrogen sulfide <=> L-Cysteine + Acetate (R00897, EC 2.5.1.47). Catalysed by cysteine synthase: cysK (O6R08_04310).

## Reaction sequence 7 (genes listed for only part of it)
1. L-Glutamate <=> L-Glutamyl-tRNA(Glu). tRNA(Glu) + L-Glutamate + ATP <=> L-Glutamyl-tRNA(Glu) + Diphosphate + AMP (R05578, EC 6.1.1.17). Catalysed by glutamyl-tRNA synthetase: gluQRS (O6R08_06240), gltX (O6R08_08525).
2. L-Glutamyl-tRNA(Glu) <=> (S)-4-Amino-5-oxopentanoate. L-Glutamyl-tRNA(Glu) + NADPH + H+ <=> (S)-4-Amino-5-oxopentanoate + tRNA(Glu) + NADP+ (R04109, EC 1.2.1.70). Catalysed by glutamyl-tRNA reductase: O6R08_01370.
3. (S)-4-Amino-5-oxopentanoate <=> 5-Aminolevulinate. 5-Aminolevulinate <=> (S)-4-Amino-5-oxopentanoate (R02272, EC 5.4.3.8). Catalysed by glutamate-1-semialdehyde 2,1-aminomutase: hemL (O6R08_01340).
4. 5-Aminolevulinate <=> Porphobilinogen. 2 5-Aminolevulinate <=> Porphobilinogen + 2 H2O (R00036, EC 4.2.1.24). Catalysed by porphobilinogen synthase: hemB (O6R08_01345).
5. Porphobilinogen <=> Hydroxymethylbilane. 4 Porphobilinogen + H2O <=> Hydroxymethylbilane + 4 Ammonia (R00084, EC 2.5.1.61). Catalysed by hydroxymethylbilane synthase: hemC (O6R08_01355).
6. Hydroxymethylbilane <=> Uroporphyrinogen III. Hydroxymethylbilane <=> Uroporphyrinogen III + H2O (R03165, EC 4.2.1.75). Catalysed by uroporphyrinogen-III synthase: O6R08_01350; uroporphyrinogen III methyltransferase / synthase: O6R08_01435.
7. Uroporphyrinogen III <=> Coproporphyrinogen III. Uroporphyrinogen III <=> Coproporphyrinogen III + 4 CO2 (R03197, EC 4.1.1.37). Catalysed by uroporphyrinogen decarboxylase: hemE (O6R08_01365).
8. Coproporphyrinogen III <=> Protoporphyrinogen IX. Reaction R03220 or R06895. No gene is listed for this step.
9. Protoporphyrinogen IX <=> Protoporphyrin. Protoporphyrinogen IX + 3 Oxygen <=> Protoporphyrin + 3 Hydrogen peroxide (R03222, EC 1.3.3.4). Catalysed by protoporphyrinogen/coproporphyrinogen III oxidase: O6R08_01360, hemG (O6R08_09700).
10. Protoporphyrin <=> Heme. Protoporphyrin + Fe2+ <=> Heme + 2 H+ (R00310, EC 4.98.1.1). Catalysed by protoporphyrin/coproporphyrin ferrochelatase: O6R08_01375.

## Reaction sequence 8 (genes listed for only part of it)
1. GTP <=> 2,5-Diamino-6-(5-phospho-D-ribosylamino)pyrimidin-4(3H)-one. GTP + 4 H2O <=> Formate + 2,5-Diamino-6-(5-phospho-D-ribosylamino)pyrimidin-4(3H)-one + 2 Orthophosphate (R00425, EC 3.5.4.25). Catalysed by 3,4-dihydroxy 2-butanone 4-phosphate synthase / GTP cyclohydrolase II: ribB (O6R08_07955).
2. 2,5-Diamino-6-(5-phospho-D-ribosylamino)pyrimidin-4(3H)-one <=> 5-Amino-6-(5'-phosphoribosylamino)uracil. 2,5-Diamino-6-(5-phospho-D-ribosylamino)pyrimidin-4(3H)-one + H2O <=> 5-Amino-6-(5'-phosphoribosylamino)uracil + Ammonia (R03459, EC 3.5.4.26). Catalysed by diaminohydroxyphosphoribosylaminopyrimidine deaminase / 5-amino-6-(5-phosphoribosylamino)uracil reductase: ribD (O6R08_07965).
3. 5-Amino-6-(5'-phosphoribosylamino)uracil <=> 5-Amino-6-(5'-phospho-D-ribitylamino)uracil. 5-Amino-6-(5'-phospho-D-ribitylamino)uracil + NADP+ <=> 5-Amino-6-(5'-phosphoribosylamino)uracil + NADPH + H+ (R03458, EC 1.1.1.193). Catalysed by diaminohydroxyphosphoribosylaminopyrimidine deaminase / 5-amino-6-(5-phosphoribosylamino)uracil reductase: ribD.
4. 5-Amino-6-(5'-phospho-D-ribitylamino)uracil <=> 5-Amino-6-(1-D-ribitylamino)uracil. Reaction R07280. No gene is listed for this step.
5. New starting compound: D-Ribulose 5-phosphate <=> L-3,4-Dihydroxybutan-2-one 4-phosphate. D-Ribulose 5-phosphate <=> L-3,4-Dihydroxybutan-2-one 4-phosphate + Formate (R07281, EC 4.1.99.12). Catalysed by 3,4-dihydroxy 2-butanone 4-phosphate synthase / GTP cyclohydrolase II: ribB.
6. 5-Amino-6-(1-D-ribitylamino)uracil + L-3,4-Dihydroxybutan-2-one 4-phosphate <=> 6,7-Dimethyl-8-(D-ribityl)lumazine. 5-Amino-6-(1-D-ribitylamino)uracil + L-3,4-Dihydroxybutan-2-one 4-phosphate <=> 6,7-Dimethyl-8-(D-ribityl)lumazine + 2 H2O + Orthophosphate (R04457, EC 2.5.1.78). Catalysed by 6,7-dimethyl-8-ribityllumazine synthase: ribH (O6R08_07950).
7. 6,7-Dimethyl-8-(D-ribityl)lumazine <=> Riboflavin. 2 6,7-Dimethyl-8-(D-ribityl)lumazine <=> Riboflavin + 5-Amino-6-(1-D-ribitylamino)uracil (R00066, EC 2.5.1.9). Catalysed by riboflavin synthase: O6R08_07960.
8. Riboflavin <=> FMN. ATP + Riboflavin <=> ADP + FMN (R00549, EC 2.7.1.26). Catalysed by riboflavin kinase / FMN adenylyltransferase: O6R08_06750; riboflavin kinase / FMN hydrolase: O6R08_00175.
9. FMN <=> FAD. ATP + FMN <=> Diphosphate + FAD (R00161, EC 2.7.7.2). Catalysed by riboflavin kinase / FMN adenylyltransferase: O6R08_06750.

## Reaction sequence 9 (genes listed for only part of it)
1. L-Aspartate <=> 4-Phospho-L-aspartate. Reaction R00480 (O6R08_10085), as in step 1 of reaction sequence 3.
2. 4-Phospho-L-aspartate <=> L-Aspartate 4-semialdehyde. Reaction R02291 (O6R08_01415), as in step 2 of reaction sequence 3.
3. L-Aspartate 4-semialdehyde <=> (2S,4S)-4-Hydroxy-2,3,4,5-tetrahydrodipicolinate. L-Aspartate 4-semialdehyde + Pyruvate <=> (2S,4S)-4-Hydroxy-2,3,4,5-tetrahydrodipicolinate + H2O (R10147, EC 4.3.3.7). Catalysed by 4-hydroxy-tetrahydrodipicolinate synthase: dapA (O6R08_02950), O6R08_09150.
4. (2S,4S)-4-Hydroxy-2,3,4,5-tetrahydrodipicolinate <=> 2,3,4,5-Tetrahydrodipicolinate. 2,3,4,5-Tetrahydrodipicolinate + NAD+ + H2O <=> (2S,4S)-4-Hydroxy-2,3,4,5-tetrahydrodipicolinate + NADH + H+ (R04198, EC 1.17.1.8). Catalysed by 4-hydroxy-tetrahydrodipicolinate reductase: dapB (O6R08_06735). Alternatively: 2,3,4,5-Tetrahydrodipicolinate + NADP+ + H2O <=> (2S,4S)-4-Hydroxy-2,3,4,5-tetrahydrodipicolinate + NADPH + H+ (R04199, EC 1.17.1.8). Catalysed by 4-hydroxy-tetrahydrodipicolinate reductase: dapB.
5. 2,3,4,5-Tetrahydrodipicolinate <=> LL-2,6-Diaminoheptanedioate. Reaction R07613. No gene is listed for this step.
6. LL-2,6-Diaminoheptanedioate <=> meso-2,6-Diaminoheptanedioate (R02735, EC 5.1.1.7). Catalysed by diaminopimelate epimerase: dapF (O6R08_04575).
7. meso-2,6-Diaminoheptanedioate <=> L-Lysine. meso-2,6-Diaminoheptanedioate <=> L-Lysine + CO2 (R00451, EC 4.1.1.20). Catalysed by diaminopimelate decarboxylase: lysA (O6R08_05695).

## Reaction sequence 10 (genes listed for only part of it)
1. Chorismate <=> Isochorismate (R01717, EC 5.4.4.2). Catalysed by menaquinone-specific isochorismate synthase: O6R08_03995, O6R08_08880.
2. Isochorismate <=> 2-Succinyl-5-enolpyruvyl-6-hydroxy-3-cyclohexene-1-carboxylate. Isochorismate + 2-Oxoglutarate <=> 2-Succinyl-5-enolpyruvyl-6-hydroxy-3-cyclohexene-1-carboxylate + CO2 (R08165, EC 2.2.1.9). Catalysed by 2-succinyl-5-enolpyruvyl-6-hydroxy-3-cyclohexene-1-carboxylate synthase: menD (O6R08_03990).
3. 2-Succinyl-5-enolpyruvyl-6-hydroxy-3-cyclohexene-1-carboxylate <=> (1R,6R)-6-Hydroxy-2-succinylcyclohexa-2,4-diene-1-carboxylate. Reaction R08166. No gene is listed for this step.
4. (1R,6R)-6-Hydroxy-2-succinylcyclohexa-2,4-diene-1-carboxylate <=> 2-Succinylbenzoate. 2-Succinylbenzoate + H2O <=> (1R,6R)-6-Hydroxy-2-succinylcyclohexa-2,4-diene-1-carboxylate (R04031, EC 4.2.1.113). Catalysed by o-succinylbenzoate synthase: O6R08_03985.
5. 2-Succinylbenzoate <=> 2-Succinylbenzoyl-CoA. ATP + 2-Succinylbenzoate + CoA <=> AMP + Diphosphate + 2-Succinylbenzoyl-CoA (R04030, EC 6.2.1.26). Catalysed by o-succinylbenzoate---CoA ligase: O6R08_04000.
6. 2-Succinylbenzoyl-CoA <=> 1,4-Dihydroxy-2-naphthoyl-CoA. 2-Succinylbenzoyl-CoA <=> 1,4-Dihydroxy-2-naphthoyl-CoA + H2O (R07263, EC 4.1.3.36). Catalysed by naphthoate synthase: O6R08_04005.
7. 1,4-Dihydroxy-2-naphthoyl-CoA <=> 1,4-Dihydroxy-2-naphthoate. Reaction R07262. No gene is listed for this step.
8. 1,4-Dihydroxy-2-naphthoate + all-trans-Polyprenyl diphosphate <=> Demethylmenaquinol. all-trans-Polyprenyl diphosphate + 1,4-Dihydroxy-2-naphthoate <=> Demethylmenaquinol + Diphosphate + CO2 (R10757, EC 2.5.1.74). Catalysed by 1,4-dihydroxy-2-naphthoate polyprenyltransferase: O6R08_08910.
9. Demethylmenaquinol <=> Menaquinol. Demethylmenaquinol + S-Adenosyl-L-methionine <=> Menaquinol + S-Adenosyl-L-homocysteine (R09736, EC 2.1.1.163). Catalysed by demethylmenaquinone methyltransferase / 2-methoxy-6-polyprenyl-1,4-benzoquinol methylase: O6R08_08895.

## Reaction sequence 11 (genes listed for only part of it)
1. Pyruvate <=> (S)-2-Acetolactate. Reaction R00226. No gene is listed for this step.
2. (S)-2-Acetolactate <=> 3-Hydroxy-3-methyl-2-oxobutanoic acid (R05071, EC 1.1.1.86). Catalysed by ketol-acid reductoisomerase: ilvC (O6R08_06190).
3. 3-Hydroxy-3-methyl-2-oxobutanoic acid <=> (R)-2,3-Dihydroxy-3-methylbutanoate. (R)-2,3-Dihydroxy-3-methylbutanoate + NADP+ <=> 3-Hydroxy-3-methyl-2-oxobutanoic acid + NADPH + H+ (R04440, EC 1.1.1.86). Catalysed by ketol-acid reductoisomerase: ilvC.
Alternative to steps 2-3: (S)-2-Acetolactate => (R)-2,3-Dihydroxy-3-methylbutanoate. (R)-2,3-Dihydroxy-3-methylbutanoate + NADP+ <=> (S)-2-Acetolactate + NADPH + H+ (R04439, EC 1.1.1.86). Catalysed by ketol-acid reductoisomerase: ilvC.
4. (R)-2,3-Dihydroxy-3-methylbutanoate <=> 3-Methyl-2-oxobutanoic acid. Reaction R04441. No gene is listed for this step.
5. 3-Methyl-2-oxobutanoic acid <=> L-Valine. L-Valine + 2-Oxoglutarate <=> 3-Methyl-2-oxobutanoic acid + L-Glutamate (R01214, EC 2.6.1.42). Catalysed by branched-chain amino acid aminotransferase: O6R08_06180.
6. New starting compound: 2-Oxobutanoate <=> (S)-2-Aceto-2-hydroxybutanoate. Reaction R08648. No gene is listed for this step.
7. (S)-2-Aceto-2-hydroxybutanoate <=> (R)-3-Hydroxy-3-methyl-2-oxopentanoate (R05069, EC 1.1.1.86). Catalysed by ketol-acid reductoisomerase: ilvC.
8. (R)-3-Hydroxy-3-methyl-2-oxopentanoate <=> (R)-2,3-Dihydroxy-3-methylpentanoate. (R)-2,3-Dihydroxy-3-methylpentanoate + NADP+ <=> (R)-3-Hydroxy-3-methyl-2-oxopentanoate + NADPH + H+ (R05068, EC 1.1.1.86). Catalysed by ketol-acid reductoisomerase: ilvC.
9. (R)-2,3-Dihydroxy-3-methylpentanoate <=> (S)-3-Methyl-2-oxopentanoic acid. Reaction R05070. No gene is listed for this step.
10. (S)-3-Methyl-2-oxopentanoic acid <=> L-Isoleucine. L-Isoleucine + 2-Oxoglutarate <=> (S)-3-Methyl-2-oxopentanoic acid + L-Glutamate (R02199, EC 2.6.1.42). Catalysed by branched-chain amino acid aminotransferase: O6R08_06180.

## Reaction sequence 12 (genes listed for only part of it)
1. Phosphoenolpyruvate + D-Erythrose 4-phosphate <=> 2-Dehydro-3-deoxy-D-arabino-heptonate 7-phosphate. Phosphoenolpyruvate + D-Erythrose 4-phosphate + H2O <=> 2-Dehydro-3-deoxy-D-arabino-heptonate 7-phosphate + Orthophosphate (R01826, EC 2.5.1.54). Catalysed by 3-deoxy-7-phosphoheptulonate synthase: O6R08_03350.
2. 2-Dehydro-3-deoxy-D-arabino-heptonate 7-phosphate <=> 3-Dehydroquinate. 2-Dehydro-3-deoxy-D-arabino-heptonate 7-phosphate <=> 3-Dehydroquinate + Orthophosphate (R03083, EC 4.2.3.4). Catalysed by 3-dehydroquinate synthase: O6R08_05295.
3. 3-Dehydroquinate <=> 3-Dehydroshikimate. 3-Dehydroquinate <=> 3-Dehydroshikimate + H2O (R03084, EC 4.2.1.10). Catalysed by 3-dehydroquinate dehydratase II: aroQ (O6R08_07590).
4. 3-Dehydroshikimate <=> Shikimate. Reaction R02413. No gene is listed for this step.
5. Shikimate <=> Shikimate 3-phosphate. ATP + Shikimate <=> ADP + Shikimate 3-phosphate (R02412, EC 2.7.1.71). Catalysed by shikimate kinase: O6R08_05290.
6. Shikimate 3-phosphate <=> 5-O-(1-Carboxyvinyl)-3-phosphoshikimate. Phosphoenolpyruvate + Shikimate 3-phosphate <=> Orthophosphate + 5-O-(1-Carboxyvinyl)-3-phosphoshikimate (R03460, EC 2.5.1.19). Catalysed by 3-phosphoshikimate 1-carboxyvinyltransferase: aroA (O6R08_05760).
7. 5-O-(1-Carboxyvinyl)-3-phosphoshikimate <=> Chorismate. 5-O-(1-Carboxyvinyl)-3-phosphoshikimate <=> Chorismate + Orthophosphate (R01714, EC 4.2.3.5). Catalysed by chorismate synthase: aroC (O6R08_05285).

## Reaction sequence 13 (genes listed for only part of it)
1. Ammonia <=> L-Glutamine. ATP + L-Glutamate + Ammonia <=> ADP + Orthophosphate + L-Glutamine (R00253, EC 6.3.1.2). Catalysed by glutamine synthetase: glnA (O6R08_03075), glnA (O6R08_03110).
2. L-Glutamine <=> Carbamoyl phosphate. 2 ATP + L-Glutamine + HCO3- + H2O <=> 2 ADP + Orthophosphate + L-Glutamate + Carbamoyl phosphate (R00575, EC 6.3.5.5). Catalysed by carbamoyl-phosphate synthase large subunit: carB (O6R08_04480); carbamoyl-phosphate synthase small subunit: O6R08_04475.
3. Carbamoyl phosphate <=> L-Citrulline. Carbamoyl phosphate + L-Ornithine <=> Orthophosphate + L-Citrulline (R01398, EC 2.1.3.3). Catalysed by ornithine carbamoyltransferase: O6R08_09840.
4. L-Citrulline <=> N-(L-Arginino)succinate. ATP + L-Citrulline + L-Aspartate <=> AMP + Diphosphate + N-(L-Arginino)succinate (R01954, EC 6.3.4.5). Catalysed by argininosuccinate synthase: argG (O6R08_10485).
5. N-(L-Arginino)succinate <=> L-Arginine. N-(L-Arginino)succinate <=> Fumarate + L-Arginine (R01086, EC 4.3.2.1). Catalysed by argininosuccinate lyase: argH (O6R08_06055).
6. L-Arginine <=> CO2 + Ammonia. Reaction R13308. No gene is listed for this step.

## Reaction sequence 14 (genes listed for only part of it)
1. Acetyl-CoA + Oxaloacetate <=> Citrate. Citrate + CoA <=> Acetyl-CoA + H2O + Oxaloacetate (R00351, EC 2.3.3.1). Catalysed by citrate synthase: O6R08_06455, O6R08_10870.
2. Citrate <=> cis-Aconitate. Citrate <=> cis-Aconitate + H2O (R01325, EC 4.2.1.3). Catalysed by aconitate hydratase: acnA (O6R08_04770).
3. cis-Aconitate <=> Isocitrate. Isocitrate <=> cis-Aconitate + H2O (R01900, EC 4.2.1.3). Catalysed by aconitate hydratase: acnA.
4. Isocitrate <=> Glyoxylate. Reaction R00479. No gene is listed for this step.
5. Acetyl-CoA + Glyoxylate => (S)-Malate. Reaction R00472 or R00473 then R10612. No gene is listed for this step.
6. (S)-Malate <=> Oxaloacetate. (S)-Malate + NAD+ <=> Oxaloacetate + NADH + H+ (R00342, EC 1.1.1.37). Catalysed by malate dehydrogenase: O6R08_07910.

## Reaction sequence 15 (genes listed for only part of it)
1. D-Glucose 1-phosphate <=> ADP-glucose. ATP + D-Glucose 1-phosphate <=> Diphosphate + ADP-glucose (R00948, EC 2.7.7.27). Catalysed by glucose-1-phosphate adenylyltransferase: glgC (O6R08_02940).
2. ADP-glucose <=> Amylose. Reaction R02421. No gene is listed for this step.
3. Amylose <=> Starch (R02110, EC 2.4.1.18). Catalysed by 1,4-alpha-glucan branching enzyme: glgB (O6R08_05020), O6R08_10405.
4. Starch <=> Maltodextrin. Reaction R11261. No gene is listed for this step.
5. Maltodextrin <=> 1-alpha-D-[(1->4)-alpha-D-Glucosyl](n-1)-alpha-D-glucopyranoside (R01824, EC 5.4.99.15). Catalysed by (1->4)-alpha-D-glucan 1-alpha-D-glucosylmutase: treY (O6R08_00820).
6. 1-alpha-D-[(1->4)-alpha-D-Glucosyl](n-1)-alpha-D-glucopyranoside <=> alpha,alpha-Trehalose. 1-alpha-D-[(1->4)-alpha-D-Glucosyl](n-1)-alpha-D-glucopyranoside + H2O <=> alpha,alpha-Trehalose + Maltodextrin (R11256, EC 3.2.1.141). Catalysed by maltooligosyltrehalose trehalohydrolase: treZ (O6R08_00815).

## Further reactions
Hydrogen peroxide <=> Oxygen. 2 Hydrogen peroxide <=> Oxygen + 2 H2O (R00009, EC 1.11.1.6). Catalysed by catalase: O6R08_00290.
Glyoxylate + L-Glutamate <=> 2-Oxoglutarate + Glycine. Glycine + 2-Oxoglutarate <=> Glyoxylate + L-Glutamate (R00372, EC 2.6.1.-). Catalysed by 2-aminoadipate transaminase: O6R08_11140.
Glycine <=> L-Serine. 5,10-Methylenetetrahydrofolate + Glycine + H2O <=> Tetrahydrofolate + L-Serine (R00945, EC 2.1.2.1). Catalysed by glycine hydroxymethyltransferase: O6R08_01665.
Hydroxypyruvate <=> D-Glycerate. D-Glycerate + NAD+ <=> Hydroxypyruvate + NADH + H+ (R01388, EC 1.1.1.26). Catalysed by glyoxylate reductase: O6R08_10770.
Glycine <=> Ammonia. Glycine + Tetrahydrofolate + NAD+ <=> 5,10-Methylenetetrahydrofolate + Ammonia + CO2 + NADH + H+ (R01221, EC 1.4.1.27). Catalysed by glycine cleavage system P protein (glycine dehydrogenase): gcvP (O6R08_03415); dihydrolipoyl dehydrogenase: lpdA (O6R08_05500); glycine cleavage system T protein (aminomethyltransferase): gcvT (O6R08_03425); glycine cleavage system H protein: gcvH (O6R08_03420), O6R08_04885.
2-Methoxy-6-all-trans-polyprenyl-1,4-benzoquinol <=> 5-Methoxy-2-methyl-3-(all-trans-polyprenyl)benzene-1,4-diol. S-Adenosyl-L-methionine + 2-Methoxy-6-all-trans-polyprenyl-1,4-benzoquinol <=> S-Adenosyl-L-homocysteine + 5-Methoxy-2-methyl-3-(all-trans-polyprenyl)benzene-1,4-diol (R09737, EC 2.1.1.201). Catalysed by demethylmenaquinone methyltransferase / 2-methoxy-6-polyprenyl-1,4-benzoquinol methylase: O6R08_08895.
D-Fructose 6-phosphate <=> D-Mannose 6-phosphate. D-Mannose 6-phosphate <=> D-Fructose 6-phosphate (R00772, EC 5.3.1.8). Catalysed by mannose-6-phosphate isomerase: manA (O6R08_01965), manA (O6R08_11235).
D-Mannose 6-phosphate <=> D-Mannose 1-phosphate (R01818, EC 5.4.2.8). Catalysed by phosphomannomutase: O6R08_07830.
D-Mannose 1-phosphate <=> GDP-mannose. GTP + D-Mannose 1-phosphate <=> Diphosphate + GDP-mannose (R00885, EC 2.7.7.13). Catalysed by mannose-1-phosphate guanylyltransferase: O6R08_07640.
Uroporphyrinogen III <=> Precorrin 2. 2 S-Adenosyl-L-methionine + Uroporphyrinogen III <=> 2 S-Adenosyl-L-homocysteine + Precorrin 2 (R03194, EC 2.1.1.107). Catalysed by uroporphyrin-III C-methyltransferase: cobA (O6R08_01930); uroporphyrinogen III methyltransferase / synthase: O6R08_01435.
Anthraniloyl-CoA <=> 2-Methylquinolin-4-ol. Anthraniloyl-CoA + 2 Malonyl-CoA <=> 2-Methylquinolin-4-ol + 3 CO2 + 3 CoA (R12049, EC 2.3.1.-). Catalysed by acyl carrier protein: O6R08_04410.
L-Methionine <=> S-Adenosyl-L-methionine. Orthophosphate + Diphosphate + S-Adenosyl-L-methionine <=> ATP + L-Methionine + H2O (R00177, EC 2.5.1.6). Catalysed by S-adenosylmethionine synthetase: metK (O6R08_05350).
N-(5-Phospho-D-ribosyl)anthranilate <=> 1-(2-Carboxyphenylamino)-1-deoxy-D-ribulose 5-phosphate (R03509, EC 5.3.1.24). Catalysed by phosphoribosyl isomerase A: priA.
2-Dehydropantoate <=> (R)-Pantoate. (R)-Pantoate + NADP+ <=> 2-Dehydropantoate + NADPH + H+ (R02472, EC 1.1.1.169). Catalysed by 2-dehydropantoate 2-reductase: O6R08_04425.
Chorismate <=> Prephenate (R01715, EC 5.4.99.5). Catalysed by chorismate mutase: O6R08_08030.
Phenylpyruvate <=> L-Phenylalanine. L-Phenylalanine + 2-Oxoglutarate <=> Phenylpyruvate + L-Glutamate (R00694, EC 2.6.1.9). Catalysed by histidinol-phosphate aminotransferase: hisC, O6R08_05140.
3-Methyl-2-oxobutanoic acid + Acetyl-CoA <=> alpha-Isopropylmalate. alpha-Isopropylmalate + CoA <=> Acetyl-CoA + 3-Methyl-2-oxobutanoic acid + H2O (R01213, EC 2.3.3.13). Catalysed by 2-isopropylmalate synthase: leuA (O6R08_04185).
Fe-coproporphyrin III <=> Heme. Fe-coproporphyrin III + 2 S-Adenosyl-L-methionine <=> Heme + 2 CO2 + 2 5'-Deoxyadenosine + 2 L-Methionine (R12002, EC 1.3.98.6). Catalysed by AdoMet-dependent heme synthase: O6R08_09705.
L-Ornithine <=> D-Ornithine (R00672, EC 5.1.1.12). Catalysed by ornithine racemase: O6R08_10920.
Acyl-carrier protein + Malonyl-CoA <=> Malonyl-[acyl-carrier protein]. Malonyl-CoA + Acyl-carrier protein <=> CoA + Malonyl-[acyl-carrier protein] (R01626, EC 2.3.1.39). Catalysed by [acyl-carrier-protein] S-malonyltransferase: O6R08_04420.
Ultra-long-chain mono-unsaturated trans-2-enoyl-[acyl-carrier protein] <=> Ultra-long-chain mono-unsaturated acyl-[acyl-carrier protein]. Ultra-long-chain mono-unsaturated acyl-[acyl-carrier protein] + NAD+ <=> Ultra-long-chain mono-unsaturated trans-2-enoyl-[acyl-carrier protein] + NADH + H+ (R13269, EC 1.3.1.118). Catalysed by meromycolic acid enoyl-[acyl-carrier protein] reductase: fabI (O6R08_06975).
Ultra-long-chain di-unsaturated trans-2-enoyl-[acyl-carrier protein] <=> Ultra-long-chain di-unsaturated acyl-[acyl-carrier protein]. Ultra-long-chain di-unsaturated acyl-[acyl-carrier protein] + NAD+ <=> Ultra-long-chain di-unsaturated trans-2-enoyl-[acyl-carrier protein] + NADH + H+ (R13273, EC 1.3.1.118). Catalysed by meromycolic acid enoyl-[acyl-carrier protein] reductase: fabI.
Acetyl-CoA <=> Malonyl-CoA. ATP + Acetyl-CoA + HCO3- <=> ADP + Orthophosphate + Malonyl-CoA (R00742, EC 6.4.1.2). Catalysed by acetyl-CoA/propionyl-CoA/long-chain acyl-CoA carboxylase, biotin carboxylase, biotin carboxyl carrier protein: O6R08_07810.
Acetate <=> Acetyl-CoA. ATP + Acetate + CoA <=> AMP + Diphosphate + Acetyl-CoA (R00235, EC 6.2.1.1). Catalysed by acetyl-CoA synthetase: acs (O6R08_04015), acs (O6R08_04020).
Malonyl-CoA <=> Dodecanoyl-[acyl-carrier protein]. Malonyl-CoA + Acetyl-CoA <=> Dodecanoyl-[acyl-carrier protein] (R11671). Catalysed by [acyl-carrier-protein] S-malonyltransferase: O6R08_04420.
Phosphoenolpyruvate + Glycerone <=> Pyruvate + Glycerone phosphate (R01012, EC 2.7.1.121). Catalysed by phosphoenolpyruvate---glycerone phosphotransferase subunit DhaK: dhaK (O6R08_08920).
Pyruvate <=> Phosphoenolpyruvate. ATP + Pyruvate <=> ADP + Phosphoenolpyruvate (R00200, EC 2.7.1.40). Catalysed by pyruvate kinase: pyk (O6R08_03550).

Name of this pathway: Biosynthesis of secondary metabolites - Cutibacterium equinum
KEGG pathway cequ01110
Class: Pathway map
